Mergem of iBsu1103v2 translated to bigg (mergem v1.1.0) (felipeg210303/GEMcompare): Cell Envelope Biosynthesis
Organism: an organism or community that the file does not name
12 reactions and 12 genes.
The model file names no subsystems; reactions are grouped by the subsystem or pathway that their identifiers have in BiGG, VMH, KEGG or MetaCyc, so a group may be only a fragment of its pathway.

- NADP_C21H26N7O17P3 + (R)-3-Hydroxybutanoyl-[acyl-carrier protein] ⇌ NADPH_C21H27N7O17P3 + H+_H + Acetoacetyl-ACP_C15H25N2O9PRS in the cytosol. (3R)-3-Hydroxybutanoyl-[acyl-carrier protein]NADP+ oxidoreductase (EC 1.1.1.100), encoded by peg.1593.
- NADP_C21H26N7O17P3 + R-3-hydroxypalmitoyl-acyl-carrierprotein-_C27H51N2O9PRS ⇌ NADPH_C21H27N7O17P3 + H+_H + 3-oxohexadecanoyl-acp_C27H49N2O9PRS in the cytosol. (3R)-3-Hydroxypalmitoyl-[acyl-carrier-protein]NADP+ oxidoreductase (EC 1.1.1.100), encoded by peg.1593.
- H2O_H2O + 2 NAD_C21H26N7O14P2 + UDP-glucose_C15H22N2O17P2 ⇌ 2 NADH_C21H27N7O14P2 + 3 H+_H + UDPglucuronate_C15H19N2O18P2 in the cytosol. UDPglucoseNAD+ oxidoreductase (EC 1.1.1.22), encoded by peg.3564 or peg.3089 or peg.3630.
- (R)-3-Hydroxyoctanoyl-[acyl-carrier protein] ⇌ H2O_H2O + (2E)-Octenoyl-[acp]_C19H33N2O8PRS in the cytosol. (3R)-3-Hydroxybutanoyl-[acyl-carrier-protein] hydro-lyase (EC 2.3.1.85), encoded by peg.3644.
- D-3-Hydroxyhexanoyl-[acp]_C17H31N2O9PRS ⇌ H2O_H2O + (2E)-Hexenoyl-[acp]_C17H29N2O8PRS in the cytosol. (3R)-3-Hydroxybutanoyl-[acyl-carrier-protein] hydro-lyase (EC 2.3.1.85), encoded by peg.3644.
- Undecaprenylphosphate_C55H90O4P + UDP-N-acetylmuramoyl-L-alanyl-D-glutamyl-6-carboxy-L-lysyl-D-alanyl- D-alanine ⇌ UMP_C9H12N2O9P + Undecaprenyl-diphospho-N-acetylmuramoyl-L-alanyl-D-glutamyl-meso-2-6-diaminopimeloyl-D-alanyl-D-alanine_C87H139N7O23P2 in the cytosol. UDPMurAc(oyl-L-Ala-D-gamma-Glu-L-Lys-D-Ala-D-Ala)undecaprenyl- (EC 2.7.8.13), encoded by peg.1521.
- ATP_C10H13N5O13P3 + L-Alanine_C3H7NO2 + UDP-MurNAc_C20H28N3O19P2 → ADP_C10H13N5O10P2 + Phosphate_HO4P + H+_H + UDP-N-acetylmuramoyl-L-alanine_C23H33N4O20P2 in the cytosol. UDP-N-acetylmuramateL-alanine ligase (ADP-forming) (EC 6.3.2.8), encoded by peg.2982.
- CTP_C9H13N3O14P3 + Glucose-1-phosphate_C6H12O9P ⇌ PPi_H2O7P2 + CDP-glucose_C15H23N3O16P2 in the cytosol. CTPD-glucose-1-phosphate cytidylyltransferase (EC 2.7.7.33), encoded by peg.727.
- CDP-glucose_C15H23N3O16P2 → H2O_H2O + CDP-4-dehydro-6-deoxy-D-glucose_C15H21N3O15P2 in the cytosol. CDPglucose 4,6-hydro-lyase (EC 4.2.1.45), encoded by peg.728.
- Aminoethanol_C2H8NO → NH3_H4N + Acetaldehyde_C2H4O in the cytosol. Ethanolamine ammonia-lyase (EC 4.3.1.7), encoded by GROWMATCH.
- UDP-N-acetylglucosamine_C17H25N3O17P2 ⇌ UDP-N-acetyl-D-mannosamine_C17H25N3O17P2 in the cytosol. UDP-N-acetyl-D-glucosamine 2-epimerase (EC 5.1.3.14), encoded by peg.3572.
- L-Glutamate_C5H8NO4 ⇌ D-Glutamate_C5H8NO4 in the cytosol. L-Glutamate racemase (EC 5.1.1.3), encoded by peg.2842.